L-tryptophan biosynthesis in an organism or community that the file does not name
Subsystem of GCA_025147485.1 (dienerlab/2026_strain_course), a genome-scale metabolic model of an organism or community that the file does not name. It holds 6 reactions and 7 genes.

1. chorismate pyruvate-lyase (amino-accepting; anthranilate-forming) (rxn00726_c0), EC 4.1.3.27
   NH3 + Chorismate -> Pyruvate + H+ + H2O + Anthranilate  (cytosol)
   Genes: CP102263_1_3137
   KEGG R00985; MetaNetX MNXR95844

2. N-(5-Phospho-D-ribosyl)anthranilate:pyrophosphate phosphoribosyl-transferase (rxn00791_c0), EC 2.4.2.18
   PRPP + Anthranilate -> H+ + PPi + N-5-phosphoribosyl-anthranilate  (cytosol)
   Genes: CP102263_1_3139
   KEGG R01073; MetaNetX MNXR95842

3. N-(5-Phospho-beta-D-ribosyl)anthranilate ketol-isomerase (rxn02508_c0), EC 5.3.1.24
   N-5-phosphoribosyl-anthranilate <-> 1-(2-carboxyphenylamino)-1-deoxyribulose 5-phosphate  (cytosol)
   Genes: CP102263_1_3141
   KEGG R03509; MetaNetX MNXR103156

4. 1-(2-Carboxyphenylamino)-1-deoxy-D-ribulose-5-phosphate carboxy-lyase(cyclizing) (rxn02507_c0), EC 4.1.1.48
   H+ + 1-(2-carboxyphenylamino)-1-deoxyribulose 5-phosphate -> CO2 + H2O + Indoleglycerol phosphate  (cytosol)
   Genes: CP102263_1_3140
   KEGG R03508; MetaNetX MNXR100814

5. L-serine hydro-lyase [adding 1-C-(indol-3-yl)glycerol 3-phosphate; L-tryptophan and glyceraldehyde-3-phosphate-forming] (rxn01964_c0), EC 4.2.1.20
   L-Serine + Indoleglycerol phosphate -> H2O + L-Tryptophan + Glyceraldehyde3-phosphate  (cytosol)
   Genes: (CP102263_1_3136 or CP102263_1_3487) and CP102263_1_3142
   KEGG R02722; MetaNetX MNXR104343

6. Chorismate pyruvate-lyase (amino-accepting) (rxn00727_c0), EC 4.1.3.27
   L-Glutamine + Chorismate -> Pyruvate + H+ + L-Glutamate + Anthranilate  (cytosol)
   Genes: CP102263_1_3137
   KEGG R00986; MetaNetX MNXR95843